A KEGG organism pathway
Organism: Listeria monocytogenes J0161 (Prokaryotes > Bacteria > Bacilli > Listeria)
Genes are placed on KEGG's reference pathway by orthology. The organism may not use every step.

[Reaction sequence 1]
Step 1: D-Fructose 6-phosphate => D-Glucosamine 6-phosphate. L-Glutamine + D-Fructose 6-phosphate <=> L-Glutamate + D-Glucosamine 6-phosphate (R00768, EC 2.6.1.16). Catalysed by glutamine---fructose-6-phosphate transaminase (isomerizing): LMOG_02010.
Step 2: D-Glucosamine 6-phosphate => alpha-D-Glucosamine 1-phosphate. alpha-D-Glucosamine 1-phosphate <=> D-Glucosamine 6-phosphate (R02060, EC 5.4.2.10). Catalysed by phosphoglucosamine mutase: LMOG_01101.
Step 3: alpha-D-Glucosamine 1-phosphate => N-Acetyl-alpha-D-glucosamine 1-phosphate. Acetyl-CoA + alpha-D-Glucosamine 1-phosphate <=> CoA + N-Acetyl-alpha-D-glucosamine 1-phosphate (R05332, EC 2.3.1.157). Catalysed by bifunctional UDP-N-acetylglucosamine pyrophosphorylase / glucosamine-1-phosphate N-acetyltransferase: LMOG_03057.
Step 4: N-Acetyl-alpha-D-glucosamine 1-phosphate => UDP-N-acetyl-alpha-D-glucosamine. UTP + N-Acetyl-alpha-D-glucosamine 1-phosphate <=> Diphosphate + UDP-N-acetyl-alpha-D-glucosamine (R00416, EC 2.7.7.23). Catalysed by bifunctional UDP-N-acetylglucosamine pyrophosphorylase / glucosamine-1-phosphate N-acetyltransferase: LMOG_03057.
Step 5: UDP-N-acetyl-alpha-D-glucosamine => UDP-N-acetyl-3-(1-carboxyvinyl)-D-glucosamine. Phosphoenolpyruvate + UDP-N-acetyl-alpha-D-glucosamine <=> UDP-N-acetyl-3-(1-carboxyvinyl)-D-glucosamine + Orthophosphate (R00660, EC 2.5.1.7). Catalysed by UDP-N-acetylglucosamine 1-carboxyvinyltransferase: LMOG_02306, LMOG_02334.
Step 6: UDP-N-acetyl-3-(1-carboxyvinyl)-D-glucosamine => UDP-N-acetylmuramate. UDP-N-acetylmuramate + NAD+ <=> UDP-N-acetyl-3-(1-carboxyvinyl)-D-glucosamine + NADH + H+ (R03191, EC 1.3.1.98). Catalysed by UDP-N-acetylmuramate dehydrogenase: LMOG_00281. Alternatively: UDP-N-acetylmuramate + NADP+ <=> UDP-N-acetyl-3-(1-carboxyvinyl)-D-glucosamine + NADPH + H+ (R03192, EC 1.3.1.98). Catalysed by UDP-N-acetylmuramate dehydrogenase: LMOG_00281.

[Reaction sequence 2]
Step 1: D-Glucose 1-phosphate => dTDP-glucose. dTTP + D-Glucose 1-phosphate <=> Diphosphate + dTDP-glucose (R02328, EC 2.7.7.24). Catalysed by glucose-1-phosphate thymidylyltransferase: LMOG_03306.
Step 2: dTDP-glucose => dTDP-4-oxo-6-deoxy-D-glucose. dTDP-glucose <=> dTDP-4-oxo-6-deoxy-D-glucose + H2O (R06513, EC 4.2.1.46). Catalysed by dTDP-glucose 4,6-dehydratase: LMOG_00635.
Step 3: dTDP-4-oxo-6-deoxy-D-glucose <=> dTDP-4-dehydro-beta-L-rhamnose (R06514, EC 5.1.3.13). Catalysed by dTDP-4-dehydrorhamnose 3,5-epimerase: LMOG_03307.
Step 4: dTDP-4-dehydro-beta-L-rhamnose => dTDP-L-rhamnose. dTDP-L-rhamnose + NADP+ <=> dTDP-4-dehydro-beta-L-rhamnose + NADPH + H+ (R02777, EC 1.1.1.133). Catalysed by dTDP-4-dehydrorhamnose reductase: LMOG_00634.

[Reaction sequence 3]
Step 1: alpha-D-Glucose => alpha-D-Glucose 6-phosphate. ATP + alpha-D-Glucose <=> ADP + alpha-D-Glucose 6-phosphate (R01786, EC 2.7.1.2). Catalysed by glucokinase: LMOG_00370.
Step 2: alpha-D-Glucose 6-phosphate => D-Glucose 1-phosphate. D-Glucose 1-phosphate <=> alpha-D-Glucose 6-phosphate (R00959, EC 5.4.2.2). Catalysed by phosphoglucomutase: LMOG_02389.
Step 3: D-Glucose 1-phosphate => UDP-glucose. UTP + D-Glucose 1-phosphate <=> Diphosphate + UDP-glucose (R00289, EC 2.7.7.9). Catalysed by UTP--glucose-1-phosphate uridylyltransferase: LMOG_03303.

[Reaction sequence 4 (genes listed for only part of it)]
Step 1: D-Fructose 6-phosphate <=> D-Mannose 6-phosphate. D-Mannose 6-phosphate <=> D-Fructose 6-phosphate (R00772, EC 5.3.1.8). Catalysed by mannose-6-phosphate isomerase: LMOG_01109.
Step 2: D-Mannose 6-phosphate <=> D-Mannose 1-phosphate (R01818, EC 5.4.2.8). Catalysed by phosphomannomutase: LMOG_00866.
Step 3: D-Mannose 1-phosphate => GDP-mannose. Reaction R00885. No gene is listed for this step.

[Further reactions]
  UDP-N-acetyl-alpha-D-glucosamine <=> UDP-N-acetyl-D-mannosamine (R00420, EC 5.1.3.14). Catalysed by UDP-N-acetylglucosamine 2-epimerase (non-hydrolysing): LMOG_02321.
  UDP-glucose <=> UDP-alpha-D-galactose (R00291, EC 5.1.3.2). Catalysed by UDP-glucose 4-epimerase: LMOG_02387.
  alpha-D-Glucose 6-phosphate <=> D-Fructose 6-phosphate (R13199, EC 5.3.1.9). Catalysed by glucose-6-phosphate isomerase: LMOG_03218.
  D-Fructose => D-Fructose 6-phosphate. ATP + D-Fructose <=> ADP + D-Fructose 6-phosphate (R00760, EC 2.7.1.4). Catalysed by fructokinase: LMOG_00926.

The pathway described above: Biosynthesis of nucleotide sugars - Listeria monocytogenes J0161
KEGG pathway lmj01250
Class: Pathway map

[Modules complete in this genome]
  UDP-Glc biosynthesis, Glc => UDP-Glc (M00549)
  dTDP-L-Rha biosynthesis, Glc-1P => dTDP-L-Rha (M00793)
  UDP-GlcNAc biosynthesis, prokaryotes, Fru-6P => UDP-GlcNAc (M00909)
  UDP-MurNAc biosynthesis, Fru-6P => UDP-MurNAc (M00995)
